Aminoacyl-tRNA biosynthesis - Gardnerella vaginalis 409-05
KEGG pathway gva00970
Organism: Gardnerella vaginalis 409-05 (Prokaryotes > Bacteria > Actinomycetota > Gardnerella)
Derived from the reference map by orthology, which does not show that the pathway is active here.
Only part of this genome's gene assignments is listed here.
Class: Genetic Information Processing > Translation

Reactions
  L-Tyrosine => L-Tyrosyl-tRNA(Tyr). ATP + L-Tyrosine + tRNA(Tyr) <=> AMP + Diphosphate + L-Tyrosyl-tRNA(Tyr) (R02918, EC 6.1.1.1). Catalysed by tyrosyl-tRNA synthetase: tyrS (HMPREF0424_0676).
  L-Alanine => L-Alanyl-tRNA. ATP + L-Alanine + tRNA(Ala) <=> AMP + Diphosphate + L-Alanyl-tRNA (R03038, EC 6.1.1.7). Catalysed by alanyl-tRNA synthetase: alaS (HMPREF0424_0375).
  L-Arginine => L-Arginyl-tRNA(Arg). ATP + L-Arginine + tRNA(Arg) <=> AMP + Diphosphate + L-Arginyl-tRNA(Arg) (R03646, EC 6.1.1.19). Catalysed by arginyl-tRNA synthetase: argS (HMPREF0424_0195).
  L-Asparaginyl-tRNA(Asn) => L-Aspartyl-tRNA(Asn). L-Asparaginyl-tRNA(Asn) + L-Glutamate + Orthophosphate + ADP <=> L-Aspartyl-tRNA(Asn) + L-Glutamine + ATP + H2O (R04212, EC 6.3.5.6). Catalysed by aspartyl-tRNA(Asn)/glutamyl-tRNA(Gln) amidotransferase subunit A: gatA (HMPREF0424_0105); aspartyl-tRNA(Asn)/glutamyl-tRNA(Gln) amidotransferase subunit B: gatB (HMPREF0424_0106); aspartyl-tRNA(Asn)/glutamyl-tRNA(Gln) amidotransferase subunit C: gatC (HMPREF0424_0104).
  L-Cysteine => L-Cysteinyl-tRNA(Cys). ATP + L-Cysteine + tRNA(Cys) <=> AMP + Diphosphate + L-Cysteinyl-tRNA(Cys) (R03650, EC 6.1.1.16). Catalysed by cysteinyl-tRNA synthetase: cysS (HMPREF0424_0329).
  Glutaminyl-tRNA => L-Glutamyl-tRNA(Gln). Glutaminyl-tRNA + L-Glutamate + Orthophosphate + ADP <=> L-Glutamyl-tRNA(Gln) + L-Glutamine + ATP + H2O (R03905, EC 6.3.5.7). Catalysed by aspartyl-tRNA(Asn)/glutamyl-tRNA(Gln) amidotransferase subunit A: gatA; aspartyl-tRNA(Asn)/glutamyl-tRNA(Gln) amidotransferase subunit B: gatB; aspartyl-tRNA(Asn)/glutamyl-tRNA(Gln) amidotransferase subunit C: gatC.
  Glycine => Glycyl-tRNA(Gly). ATP + Glycine + tRNA(Gly) <=> AMP + Diphosphate + Glycyl-tRNA(Gly) (R03654, EC 6.1.1.14). Catalysed by glycyl-tRNA synthetase: glyS (HMPREF0424_0454).
  L-Histidine => L-Histidyl-tRNA(His). ATP + L-Histidine + tRNA(His) <=> AMP + Diphosphate + L-Histidyl-tRNA(His) (R03655, EC 6.1.1.21). Catalysed by histidyl-tRNA synthetase: hisS (HMPREF0424_0784).
  L-Isoleucine => L-Isoleucyl-tRNA(Ile). ATP + L-Isoleucine + tRNA(Ile) <=> AMP + Diphosphate + L-Isoleucyl-tRNA(Ile) (R03656, EC 6.1.1.5). Catalysed by isoleucyl-tRNA synthetase: ileS (HMPREF0424_0433).
  L-Leucine => L-Leucyl-tRNA. ATP + L-Leucine + tRNA(Leu) <=> AMP + Diphosphate + L-Leucyl-tRNA (R03657, EC 6.1.1.4). Catalysed by leucyl-tRNA synthetase: leuS (HMPREF0424_0944).
  L-Lysine => L-Lysyl-tRNA. ATP + L-Lysine + tRNA(Lys) <=> AMP + Diphosphate + L-Lysyl-tRNA (R03658, EC 6.1.1.6). Catalysed by lysyl-tRNA synthetase, class II: lysS (HMPREF0424_0393).
  L-Methionine => L-Methionyl-tRNA. ATP + L-Methionine + tRNA(Met) <=> AMP + Diphosphate + L-Methionyl-tRNA (R03659, EC 6.1.1.10). Catalysed by methionyl-tRNA synthetase: metG (HMPREF0424_1256).
  L-Methionyl-tRNA + 10-Formyltetrahydrofolate <=> Tetrahydrofolate + N-Formylmethionyl-tRNA (R03940, EC 2.1.2.9). Catalysed by methionyl-tRNA formyltransferase: fmt (HMPREF0424_0899).
  L-Phenylalanine => L-Phenylalanyl-tRNA(Phe). ATP + L-Phenylalanine + tRNA(Phe) <=> AMP + Diphosphate + L-Phenylalanyl-tRNA(Phe) (R03660, EC 6.1.1.20). Catalysed by phenylalanyl-tRNA synthetase alpha chain: pheS (HMPREF0424_0671); phenylalanyl-tRNA synthetase beta chain: pheT (HMPREF0424_0672).
  L-Proline => L-Prolyl-tRNA(Pro). ATP + L-Proline + tRNA(Pro) <=> AMP + Diphosphate + L-Prolyl-tRNA(Pro) (R03661, EC 6.1.1.15). Catalysed by prolyl-tRNA synthetase: proS (HMPREF0424_1079).
  L-Serine => L-Seryl-tRNA(Ser). ATP + L-Serine + tRNA(Ser) <=> AMP + Diphosphate + L-Seryl-tRNA(Ser) (R03662, EC 6.1.1.11). Catalysed by seryl-tRNA synthetase: serS (HMPREF0424_0357).
  L-Threonine => L-Threonyl-tRNA(Thr). ATP + L-Threonine + tRNA(Thr) <=> AMP + Diphosphate + L-Threonyl-tRNA(Thr) (R03663, EC 6.1.1.3). Catalysed by threonyl-tRNA synthetase: thrS (HMPREF0424_0841).
  L-Tryptophan => L-Tryptophanyl-tRNA(Trp). ATP + L-Tryptophan + tRNA(Trp) <=> AMP + Diphosphate + L-Tryptophanyl-tRNA(Trp) (R03664, EC 6.1.1.2). Catalysed by tryptophanyl-tRNA synthetase: trpS (HMPREF0424_0020).
  L-Valine => L-Valyl-tRNA(Val). ATP + L-Valine + tRNA(Val) <=> AMP + Diphosphate + L-Valyl-tRNA(Val) (R03665, EC 6.1.1.9). Catalysed by valyl-tRNA synthetase: valS (HMPREF0424_0192).
  L-Aspartate => L-Aspartyl-tRNA(Asp). tRNA(Asp) + L-Aspartate + ATP <=> L-Aspartyl-tRNA(Asp) + Diphosphate + AMP (R05577, EC 6.1.1.12). Catalysed by aspartyl-tRNA synthetase: aspS (HMPREF0424_0785).
  L-Glutamate => L-Glutamyl-tRNA(Glu). tRNA(Glu) + L-Glutamate + ATP <=> L-Glutamyl-tRNA(Glu) + Diphosphate + AMP (R05578, EC 6.1.1.17). Catalysed by glutamyl-tRNA synthetase: HMPREF0424_0087, gltX (HMPREF0424_0201).
  L-Serine => L-Seryl-tRNA(Sec). ATP + L-Serine + tRNA(Sec) <=> AMP + Diphosphate + L-Seryl-tRNA(Sec) (R08218, EC 6.1.1.11). Catalysed by seryl-tRNA synthetase: serS.

Other genes on the map
  HMPREF0424_1352: tRNA-Ala [K14218]
  HMPREF0424_1359: tRNA-Ala [K14218]
  HMPREF0424_1394: tRNA-Ala [K14218]
  HMPREF0424_1371: tRNA-Arg [K14219]
  HMPREF0424_1373: tRNA-Arg [K14219]
  HMPREF0424_1390: tRNA-Arg [K14219]
  HMPREF0424_1397: tRNA-Arg [K14219]
  HMPREF0424_1392: tRNA-Asn [K14220]
  HMPREF0424_1400: tRNA-Asp [K14221]
  HMPREF0424_1384: tRNA-Cys [K14222]
  HMPREF0424_1358: tRNA-Gln [K14223]
  HMPREF0424_1395: tRNA-Gln [K14223]
  HMPREF0424_1357: tRNA-Glu [K14224]
  HMPREF0424_1375: tRNA-Glu [K14224]
  HMPREF0424_1351: tRNA-Gly [K14225]
  HMPREF0424_1383: tRNA-Gly [K14225]
  HMPREF0424_1388: tRNA-Gly [K14225]
  HMPREF0424_1403: tRNA-Gly [K14225]
  HMPREF0424_1396: tRNA-His [K14226]
  HMPREF0424_1353: tRNA-Ile [K14227]
  HMPREF0424_1365: tRNA-Leu [K14228]
  HMPREF0424_1377: tRNA-Leu [K14228]
  HMPREF0424_1379: tRNA-Leu [K14228]
  HMPREF0424_1381: tRNA-Leu [K14228]
  HMPREF0424_1413: tRNA-Leu [K14228]
  HMPREF0424_1355: tRNA-Lys [K14229]
  HMPREF0424_1372: tRNA-Lys [K14229]
  HMPREF0424_1356: tRNA-Met [K14230]
  HMPREF0424_1362: tRNA-Met [K14230]
  HMPREF0424_1376: tRNA-Met [K14230]
  HMPREF0424_1399: tRNA-Phe [K14231]
  HMPREF0424_1369: tRNA-Pro [K14232]
  HMPREF0424_1378: tRNA-Pro [K14232]
  HMPREF0424_1363: tRNA-Ser [K14233]
  HMPREF0424_1364: tRNA-Ser [K14233]
  HMPREF0424_1368: tRNA-Ser [K14233]
  HMPREF0424_1402: tRNA-Ser [K14233]
  HMPREF0424_1354: tRNA-Thr [K14234]
  HMPREF0424_1361: tRNA-Thr [K14234]
  HMPREF0424_1366: tRNA-Thr [K14234]
  HMPREF0424_1404: tRNA-Trp [K14235]
  HMPREF0424_1360: tRNA-Tyr [K14236]
  HMPREF0424_1374: tRNA-Val [K14237]
  HMPREF0424_1385: tRNA-Val [K14237]
  HMPREF0424_1386: tRNA-Val [K14237]

Compounds on the reference map, across all species
L-Glutamate; Glycine; L-Alanine; L-Lysine; L-Aspartate; L-Arginine; L-Glutamine; L-Serine; L-Methionine; L-Tryptophan; L-Phenylalanine; L-Tyrosine; L-Cysteine; Tetrahydrofolate; L-Leucine; L-Histidine; L-Proline; L-Asparagine; L-Valine; L-Threonine; 10-Formyltetrahydrofolate; L-Isoleucine; L-Alanyl-tRNA; O-Phospho-L-serine; L-Lysyl-tRNA; L-Leucyl-tRNA; L-Arginyl-tRNA(Arg); Glutaminyl-tRNA; Glycyl-tRNA(Gly); L-Methionyl-tRNA; L-Seryl-tRNA(Ser); L-Valyl-tRNA(Val); L-Prolyl-tRNA(Pro); L-Tyrosyl-tRNA(Tyr); L-Aspartyl-tRNA(Asp); L-Glutamyl-tRNA(Glu); L-Histidyl-tRNA(His); L-Threonyl-tRNA(Thr); L-Cysteinyl-tRNA(Cys); L-Isoleucyl-tRNA(Ile); N-Formylmethionyl-tRNA; L-Asparaginyl-tRNA(Asn); L-Phenylalanyl-tRNA(Phe); L-Tryptophanyl-tRNA(Trp); L-Glutamyl-tRNA(Gln); L-Aspartyl-tRNA(Asn); L-Seryl-tRNA(Sec); L-Selenocysteinyl-tRNA(Sec); L-Pyrrolysine; O-Phosphoseryl-tRNA(Sec); O-Phosphoseryl-tRNA(Cys); L-Pyrrolysyl-tRNA(Pyl)
